Glycine, serine and threonine metabolism in Streptosporangium roseum (strain ATCC 12428 / DSM 43021 / JCM 3005 / NI 9100)
Subsystem of Path2Models BMID000000141886, a genome-scale metabolic model of Streptosporangium roseum (strain ATCC 12428 / DSM 43021 / JCM 3005 / NI 9100). It holds 38 reactions and 115 genes.
The model assigns no subsystems; reactions are grouped by the KEGG pathway of their KEGG reaction, so a group may be only a fragment of its pathway. Arrows are two-way because the pipeline did not curate directions.

reaction | equation | compartment | EC | gene rule | PMID
MNXR1363_i: L-serine hydro-lyase (adding homocysteine; L-cystathionine-forming) | H2O + L-cystathionine dizwitterion <=> homocysteine zwitterion + L-serine | intracellular | 4.2.1.22 | Sros_3752 or Sros_8566 or MetaCyc_GI0V_1742_MONOMER or MetaCyc_GI0V_3778_MONOMER or MetaCyc_GI0V_8637_MONOMER | -
MNXR949_i: Trimethylaminoacetate:L-homosysteine S-methyltransferase | homocysteine zwitterion + betaine <=> N,N-dimethylglycine zwitterion + L-methionine zwitterion | intracellular | 2.1.1.5 | Sros_2137 or Sros_2740 or Sros_5917 or Sros_7219 | -
MNXR4486_i: O-phospho-L-serine phosphohydrolase | H2O + O-phospho-L-serine <=> L-serine + phosphate | intracellular | 3.1.3.2, 3.1.3.26, 3.1.3.3, 3.1.3.8 | Sros_0500 or MetaCyc_GI0V_507_MONOMER | -
MNXR2619_i: 5,10-Methylenetetrahydrofolate:glycine hydroxymethyltransferase | (6R)-5,10-methylenetetrahydrofolate + H2O + glycine <=> L-serine + (6S)-5,6,7,8-tetrahydrofolate | intracellular | 2.1.2.1 | Sros_1661 or Sros_3925 or Sros_6691 or Sros_1756 or MetaCyc_GI0V_1675_MONOMER or MetaCyc_GI0V_3951_MONOMER or MetaCyc_GI0V_6736_MONOMER | -
MNXR4812_i: L-serine ammonia-lyase | NH4(+) + pyruvate <=> L-serine | intracellular | 4.2.1.13, 4.3.1.15, 4.3.1.17, 4.3.1.19 | Sros_1754 or Sros_2589 or Sros_4119 or Sros_4565 or Sros_8547 or MetaCyc_GI0V_1769_MONOMER | -
MNXR58187_i: CDP-diacylglycerol:L-serine 3-phosphatidyltransferase | H(+) + CMP + 3-sn-phosphatidyl-L-serine <=> a CDP-diacylglycerol + L-serine | intracellular | 2.7.8.8 | Sros_6048 or MetaCyc_GI0V_6078_MONOMER | -
MNXR5139_i: L-serine hydro-lyase [adding 1-C-(indol-3-yl)glycerol 3-phosphate; L-tryptophan and glyceraldehyde-3-phosphate-forming] | H2O + D-glyceraldehyde 3-phosphate + L-tryptophan zwitterion <=> L-serine + (1S,2R)-1-C-(indol-3-yl)glycerol 3-phosphate(2-) | intracellular | 4.2.1.20 | Sros_2940 or Sros_2941 or Sros_4953 or Sros_4954 or MetaCyc_GI0V_4983_MONOMER or MetaCyc_GI0V_2962_MONOMER or MetaCyc_GI0V_4984_MONOMER | -
MNXR35532_i: L-serine hydro-lyase (adding hydrogen sulfide, L-cysteine-forming) | H2O + L-cysteine zwitterion <=> H(+) + L-serine + hydrogen sulfide | intracellular | 4.2.1.22, 4.4.1.1 | Sros_3752 or Sros_8566 | -
MNXR5465_i: L-Serine:glyoxylate aminotransferase | L-serine + glyoxylate <=> glycine + 3-hydroxypyruvate | intracellular | 2.6.1.45 | Sros_1661 or Sros_3925 or Sros_6691 | -
MNXR5056_i: L-Allothreonine acetaldehyde-lyase | glycine + acetaldehyde <=> L-allothreonine zwitterion | intracellular | 4.1.2.48, 4.1.2.49, 4.1.2.5 | Sros_2555 or Sros_9381 | -
MNXR4772_i: sarcosine:oxygen oxidoreductase (demethylating) | H2O + sarcosine + dioxygen <=> hydrogen peroxide + glycine + formaldehyde | intracellular | 1.5.3.1 | Sros_3856 or Sros_3857 or Sros_3858 or Sros_3859 or MetaCyc_GI0V_3882_MONOMER or MetaCyc_GI0V_3883_MONOMER or MetaCyc_GI0V_3884_MONOMER or MetaCyc_GI0V_3885_MONOMER | -
MNXR59169_i: sarcosine:electron-transfer flavoprotein oxidoreductase (demethylating) | H2O + Electron-transferring flavoprotein + sarcosine <=> a reduced electron-transfer flavoprotein + glycine + formaldehyde | intracellular | 1.5.8.3 | Sros_3856 or Sros_3857 or Sros_3858 or Sros_3859 | -
MNXR5055_i: L-threonine acetaldehyde-lyase (glycine-forming) | glycine + acetaldehyde <=> L-threonine zwitterion | intracellular | 4.1.2.48, 4.1.2.5 | Sros_2555 or Sros_9381 or MetaCyc_GI0V_2577_MONOMER or MetaCyc_GI0V_9469_MONOMER | -
MNXR5058_i: L-threonine ammonia-lyase (2-oxobutanoate-forming) | NH4(+) + 2-oxobutanoate <=> L-threonine zwitterion | intracellular | 4.3.1.19 | Sros_2589 or Sros_4119 or Sros_4565 or Sros_8547 or MetaCyc_GI0V_2611_MONOMER or MetaCyc_GI0V_4149_MONOMER or MetaCyc_GI0V_4595_MONOMER or MetaCyc_GI0V_8618_MONOMER | -
MNXR5064_i: O-phospho-L-homoserine phosphate-lyase (adding water;L-threonine-forming) | O-phosphonato-L-homoserine(2-) + H2O <=> L-threonine zwitterion + phosphate | intracellular | 4.2.3.1, 4.2.99.2 | Sros_1649 or Sros_4372 or Sros_8913 or MetaCyc_GI0V_8988_MONOMER | -
MNXR5057_i: L-threonine:NAD+ oxidoreductase | 2 H(+) + NADH(2-) + L-2-amino-3-oxobutanoate <=> L-threonine zwitterion + NAD(+) | intracellular | 1.1.1.103 | Sros_8852 or MetaCyc_GI0V_8927_MONOMER | -
MNXR946_i: p-cumic alcohol:NAD+ oxidoreductase | H2O + betaine aldehyde + NAD(+) <=> 2 H(+) + NADH(2-) + betaine | intracellular | 1.2.1.3, 1.2.1.8 | Sros_1807 or Sros_1880 or Sros_5222 or Sros_7521 or MetaCyc_GI0V_6649_MONOMER or MetaCyc_GI0V_7379_MONOMER or MetaCyc_GI0V_787_MONOMER or MetaCyc_GI0V_1774_MONOMER or MetaCyc_GI0V_5252_MONOMER or MetaCyc_GI0V_6757_MONOMER or MetaCyc_GI0V_7559_MONOMER or MetaCyc_GI0V_7578_MONOMER or MetaCyc_GI0V_7581_MONOMER or MetaCyc_GI0V_8030_MONOMER or MetaCyc_GI0V_9199_MONOMER | -
MNXR947_i: p-Cumic alcohol:NADP+ oxidoreductase | H2O + betaine aldehyde + NADP(+) <=> 2 H(+) + betaine + NADPH | intracellular | 1.2.1.8 | Sros_1807 or Sros_1880 or Sros_5222 or Sros_7521 | -
MNXR4184_i: 3-Phospho-D-glycerate:NAD+ 2-oxidoreductase | H(+) + NADH(2-) + 3-phospho-hydroxypyruvate <=> 3-phospho-D-glycerate + NAD(+) | intracellular | 1.1.1.95 | Sros_8047 or Sros_8241 or MetaCyc_GI0V_7199_MONOMER or MetaCyc_GI0V_8111_MONOMER | -
MNXR4195_i: 2-Phospho-D-glycerate 2,3-phosphomutase | 3-phospho-D-glycerate <=> 2-phospho-D-glycerate | intracellular | 5.4.2.1, 5.4.2.4 | Sros_0958 or Sros_2516 or Sros_5148 or Sros_7259 or Sros_8239 or MetaCyc_GI0V_2538_MONOMER or MetaCyc_GI0V_5916_MONOMER or MetaCyc_GI0V_8303_MONOMER | -
MNXR2756_i: ATP:(R)-glycerate 3-phosphotransferase | H(+) + 3-phospho-D-glycerate + ADP <=> D-glycerate + ATP | intracellular | 2.7.1.31 | Sros_2777 or MetaCyc_GI0V_2799_MONOMER | -
MNXR3044_i: L-Homoserine:NAD+ oxidoreductase | H(+) + NADH(2-) + L-aspartate 4-semialdehyde <=> L-homoserine zwitterion + NAD(+) | intracellular | 1.1.1.3 | Sros_1638 | -
MNXR3047_i: ATP:L-homoserine O-phosphotransferase | H(+) + O-phosphonato-L-homoserine(2-) + ADP <=> ATP + L-homoserine zwitterion | intracellular | 2.7.1.39 | Sros_1650 or MetaCyc_GI0V_4637_MONOMER or MetaCyc_GI0V_1664_MONOMER | -
MNXR3045_i: L-homoserine:NADP+ oxidoreductase | H(+) + L-aspartate 4-semialdehyde + NADPH <=> L-homoserine zwitterion + NADP(+) | intracellular | 1.1.1.3 | Sros_1638 or MetaCyc_GI0V_1652_MONOMER | -
MNXR832_i: L-Aspartate-4-semialdehyde:NADP+ oxidoreductase (phosphorylating) | H(+) + 4-phosphonato-L-aspartic acid(2-) + NADPH <=> L-aspartate 4-semialdehyde + NADP(+) + phosphate | intracellular | 1.2.1.11 | Sros_9310 or MetaCyc_GI0V_9395_MONOMER | -
MNXR18214_i: R08558 | H(+) + betaine aldehyde + NADPH <=> NADP(+) + choline | intracellular | 1.1.1.-, 1.1.1.1 | Sros_3854 or Sros_7146 | -
MNXR56289_i: choline:acceptor 1-oxidoreductase | choline + an oxidized electron acceptor <=> AH2 + betaine aldehyde | intracellular | 1.1.99.1 | Sros_3854 or Sros_7146 or MetaCyc_GI0V_3880_MONOMER or MetaCyc_GI0V_7193_MONOMER | -
MNXR1151_i: R08557 | H(+) + NADH(2-) + betaine aldehyde <=> NAD(+) + choline | intracellular | 1.1.1.-, 1.1.1.1, 1.1.99.1 | Sros_3854 or Sros_7146 or MetaCyc_GI0V_3880_MONOMER | -
MNXR2572_i: dihydrolipoylprotein:NAD+ oxidoreductase | H(+) + NADH(2-) + lipoylprotein <=> dihydrolipoylprotein + NAD(+) | intracellular | 1.8.1.4 | Sros_0616 or Sros_1285 or Sros_2645 or Sros_5845 | -
MNXR55550_i: S-aminomethyldihydrolipoylprotein:(6S)-tetrahydrofolate aminomethyltransferase (ammonia-forming) | NH4(+) + dihydrolipoylprotein + (6R)-5,10-methylenetetrahydrofolate <=> (6S)-5,6,7,8-tetrahydrofolate + S(8)-aminomethyldihydrolipoylprotein | intracellular | 2.1.2.10 | Sros_1756 or Sros_1661 or Sros_3925 or Sros_6691 | -
MNXR55549_i: glycine:lipoylprotein oxidoreductase (decarboxylating and acceptor-aminomethylating) | CO(2) + S(8)-aminomethyldihydrolipoylprotein <=> glycine + lipoylprotein | intracellular | 1.4.4.2 | Sros_4007 or Sros_7698 or Sros_7699 | -
MNXR2743_i: Acetyl-CoA:glycine C-acetyltransferase | H(+) + CoA + L-2-amino-3-oxobutanoate <=> acetyl-CoA(4-) + glycine | intracellular | 2.3.1.29, 2.3.1.37 | Sros_8853 or MetaCyc_GI0V_8928_MONOMER | -
MNXR628_i: succinyl-CoA:glycine C-succinyltransferase (decarboxylating) | H(+) + glycine + succinyl-CoA(5-) <=> CoA + CO(2) + 5-aminolevulinate | intracellular | 2.3.1.37 | Sros_9236 | -
MNXR2774_i: glycine:oxygen oxidoreductase (deaminating) | H2O + glycine + dioxygen <=> NH4(+) + hydrogen peroxide + glyoxylate | intracellular | 1.4.3.19, 1.4.3.3 | MetaCyc_GI0V_2805_MONOMER | -
MNXR314_i: aminoacetone:oxygen oxidoreductase(deaminating) | NH4(+) + hydrogen peroxide + methylglyoxal <=> ammonioacetone + H2O + dioxygen | intracellular | 1.4.3.21, 1.4.3.4 | Sros_5603 or Sros_8119 or Sros_8167 | -
MNXR1358_i: L-cystathionine cysteine-lyase (deaminating; 2-oxobutanoate-forming) | H2O + L-cystathionine dizwitterion <=> NH4(+) + 2-oxobutanoate + L-cysteine zwitterion | intracellular | 4.4.1.1 | MetaCyc_GI0V_8070_MONOMER or MetaCyc_GI0V_8634_MONOMER | -
MNXR861_i: ATP:L-aspartate 4-phosphotransferase | ATP + L-aspartate(1-) <=> 4-phosphonato-L-aspartic acid(2-) + ADP | intracellular | 2.7.2.4 | Sros_9311 or MetaCyc_GI0V_9396_MONOMER | -
MNXR32268_i: 3-Phosphoserine:2-oxoglutarate aminotransferase | 2-oxoglutarate + O-phospho-L-serine <=> 3-phospho-hydroxypyruvate + L-glutamate | intracellular | 2.6.1.52 | Sros_1004 or MetaCyc_GI0V_1015_MONOMER | -

Genes: Sros_0958, Sros_2516, Sros_5148, Sros_7259, Sros_8239, MetaCyc_GI0V_2538_MONOMER, MetaCyc_GI0V_5916_MONOMER, MetaCyc_GI0V_8303_MONOMER, Sros_3854, Sros_7146, MetaCyc_GI0V_3880_MONOMER, MetaCyc_GI0V_7193_MONOMER, Sros_1807, Sros_1880, Sros_5222, Sros_7521, MetaCyc_GI0V_6649_MONOMER, MetaCyc_GI0V_7379_MONOMER, MetaCyc_GI0V_787_MONOMER, MetaCyc_GI0V_1774_MONOMER, MetaCyc_GI0V_5252_MONOMER, MetaCyc_GI0V_6757_MONOMER, MetaCyc_GI0V_7559_MONOMER, MetaCyc_GI0V_7578_MONOMER, MetaCyc_GI0V_7581_MONOMER, MetaCyc_GI0V_8030_MONOMER, MetaCyc_GI0V_9199_MONOMER, Sros_2777, MetaCyc_GI0V_2799_MONOMER, Sros_8047, Sros_8241, MetaCyc_GI0V_7199_MONOMER, MetaCyc_GI0V_8111_MONOMER, Sros_3752, Sros_8566, MetaCyc_GI0V_1742_MONOMER, MetaCyc_GI0V_3778_MONOMER, MetaCyc_GI0V_8637_MONOMER, Sros_2555, Sros_9381, Sros_9311, MetaCyc_GI0V_9396_MONOMER, Sros_1004, MetaCyc_GI0V_1015_MONOMER, Sros_3856, Sros_3857, Sros_3858, Sros_3859, MetaCyc_GI0V_3882_MONOMER, MetaCyc_GI0V_3883_MONOMER, MetaCyc_GI0V_3884_MONOMER, MetaCyc_GI0V_3885_MONOMER, Sros_0500, MetaCyc_GI0V_507_MONOMER, Sros_1661, Sros_3925, Sros_6691, Sros_1756, MetaCyc_GI0V_1675_MONOMER, MetaCyc_GI0V_3951_MONOMER, MetaCyc_GI0V_6736_MONOMER, Sros_2589, Sros_4119, Sros_4565, Sros_8547, MetaCyc_GI0V_2611_MONOMER, MetaCyc_GI0V_4149_MONOMER, MetaCyc_GI0V_4595_MONOMER, MetaCyc_GI0V_8618_MONOMER, MetaCyc_GI0V_2577_MONOMER, MetaCyc_GI0V_9469_MONOMER, Sros_1649, Sros_4372, Sros_8913, MetaCyc_GI0V_8988_MONOMER, Sros_8852, MetaCyc_GI0V_8927_MONOMER, Sros_8853, MetaCyc_GI0V_8928_MONOMER, Sros_9310, MetaCyc_GI0V_9395_MONOMER, Sros_1754, MetaCyc_GI0V_1769_MONOMER, Sros_1650, MetaCyc_GI0V_4637_MONOMER, MetaCyc_GI0V_1664_MONOMER, Sros_4007, Sros_7698, Sros_7699, Sros_9236, Sros_1638, MetaCyc_GI0V_1652_MONOMER, Sros_5603, Sros_8119, Sros_8167, Sros_0616, Sros_1285, Sros_2645, Sros_5845, Sros_6048, MetaCyc_GI0V_6078_MONOMER, Sros_2940, Sros_2941, Sros_4953, Sros_4954, MetaCyc_GI0V_4983_MONOMER, MetaCyc_GI0V_2962_MONOMER, MetaCyc_GI0V_4984_MONOMER, Sros_2137, Sros_2740, Sros_5917, Sros_7219, MetaCyc_GI0V_2805_MONOMER, MetaCyc_GI0V_8070_MONOMER, MetaCyc_GI0V_8634_MONOMER